# Metabolic pathways - Salmonella enterica subsp. enterica serovar Heidelberg B182 (part 2 of 10)
KEGG pathway shb01100
Organism: Salmonella enterica subsp. enterica serovar Heidelberg B182 (Prokaryotes > Bacteria > Enterobacteria > Salmonella)
Genes are placed on KEGG's reference pathway by orthology. The organism may not use every step.

## Pentose phosphate pathway (Pentose phosphate cycle) (module M00004, complete in this genome)
Step 10: alpha-D-Glucose 6-phosphate <=> beta-D-Glucose 6-phosphate (R02739, EC 5.1.3.15, 5.3.1.9). Catalysed by glucose-6-phosphate 1-epimerase: SU5_01908; glucose-6-phosphate isomerase: SU5_0297; glucose-6-phosphate isomerase, archaeal: SU5_03245.

## Citrate cycle (TCA cycle, Krebs cycle) (module M00009, complete in this genome)
Step 1: Acetyl-CoA + Oxaloacetate <=> Citrate. Citrate + CoA <=> Acetyl-CoA + H2O + Oxaloacetate (R00351, EC 2.3.3.1, 2.3.3.5). Catalysed by citrate synthase: SU5_01410; 2-methylcitrate synthase: SU5_01061.
Step 2: Citrate <=> Isocitrate. Citrate <=> cis-Aconitate + H2O (R01325, EC 4.2.1.3). Catalysed by aconitate hydratase: SU5_02321; aconitate hydratase 2 / 2-methylisocitrate dehydratase: SU5_0793. Then: Isocitrate <=> cis-Aconitate + H2O (R01900, EC 4.2.1.3). Catalysed by aconitate hydratase: SU5_02321; aconitate hydratase 2 / 2-methylisocitrate dehydratase: SU5_0793. Alternatively: Citrate <=> Isocitrate (R01324, EC 4.2.1.3). Catalysed by aconitate hydratase: SU5_02321; aconitate hydratase 2 / 2-methylisocitrate dehydratase: SU5_0793.
Step 3: Isocitrate <=> 2-Oxoglutarate. Isocitrate + NADP+ <=> Oxalosuccinate + NADPH + H+ (R01899, EC 1.1.1.42). Catalysed by isocitrate dehydrogenase: SU5_01864. Then: Oxalosuccinate <=> 2-Oxoglutarate + CO2 (R00268, EC 1.1.1.42). Catalysed by isocitrate dehydrogenase: SU5_01864. Alternatively: Isocitrate + NADP+ <=> 2-Oxoglutarate + CO2 + NADPH + H+ (R00267, EC 1.1.1.42). Catalysed by isocitrate dehydrogenase: SU5_01864.
Step 4: 2-Oxoglutarate + Enzyme N6-(lipoyl)lysine => [Dihydrolipoyllysine-residue succinyltransferase] S-succinyldihydrolipoyllysine. 2-Oxoglutarate + Thiamin diphosphate <=> 3-Carboxy-1-hydroxypropyl-ThPP + CO2 (R00621, EC 1.2.4.2). Catalysed by 2-oxoglutarate dehydrogenase E1 component: SU5_01415. Then: 3-Carboxy-1-hydroxypropyl-ThPP + Enzyme N6-(lipoyl)lysine <=> [Dihydrolipoyllysine-residue succinyltransferase] S-succinyldihydrolipoyllysine + Thiamin diphosphate (R03316, EC 1.2.4.2). Catalysed by 2-oxoglutarate dehydrogenase E1 component: SU5_01415. Alternatively: 2-Oxoglutarate + Enzyme N6-(lipoyl)lysine <=> [Dihydrolipoyllysine-residue succinyltransferase] S-succinyldihydrolipoyllysine + CO2 (R01700, EC 1.2.4.2). Catalysed by 2-oxoglutarate dehydrogenase E1 component: SU5_01415.
Step 5: [Dihydrolipoyllysine-residue succinyltransferase] S-succinyldihydrolipoyllysine => Succinyl-CoA + Enzyme N6-(dihydrolipoyl)lysine. Succinyl-CoA + Enzyme N6-(dihydrolipoyl)lysine <=> CoA + [Dihydrolipoyllysine-residue succinyltransferase] S-succinyldihydrolipoyllysine (R02570, EC 2.3.1.61). Catalysed by 2-oxoglutarate dehydrogenase E2 component (dihydrolipoamide succinyltransferase): SU5_01416.
Step 6: Enzyme N6-(dihydrolipoyl)lysine <=> Enzyme N6-(lipoyl)lysine. Enzyme N6-(dihydrolipoyl)lysine + NAD+ <=> Enzyme N6-(lipoyl)lysine + NADH + H+ (R07618, EC 1.8.1.4). Catalysed by dihydrolipoyl dehydrogenase: SU5_0789.
Step 7: Succinyl-CoA <=> Succinate. ATP + Succinate + CoA <=> ADP + Orthophosphate + Succinyl-CoA (R00405, EC 6.2.1.5). Catalysed by succinyl-CoA synthetase alpha subunit: SU5_01418; succinyl-CoA synthetase beta subunit: SU5_01417.
Step 8: Succinate <=> Fumarate. Quinone + Succinate <=> Hydroquinone + Fumarate (R02164, EC 1.3.5.1). Catalysed by succinate dehydrogenase flavoprotein subunit: SU5_01413; succinate dehydrogenase iron-sulfur subunit: SU5_01414; succinate dehydrogenase cytochrome b subunit: SU5_01411; succinate dehydrogenase membrane anchor subunit: SU5_01412; succinate dehydrogenase flavoprotein subunit: SU5_0417; succinate dehydrogenase iron-sulfur subunit: SU5_0416; succinate dehydrogenase subunit C: SU5_0415; succinate dehydrogenase subunit D: SU5_0414.
Step 9: Fumarate <=> (S)-Malate. (S)-Malate <=> Fumarate + H2O (R01082, EC 4.2.1.2). Catalysed by fumarate hydratase D: SU5_02005; fumarate hydratase, class I: SU5_02079, SU5_0375; fumarate hydratase subunit alpha: SU5_01434; fumarate hydratase subunit beta: SU5_01433; fumarate hydratase, class II: SU5_02080.
Step 10: (S)-Malate <=> Oxaloacetate. (S)-Malate + NAD+ <=> Oxaloacetate + NADH + H+ (R00342, EC 1.1.1.37). Catalysed by malate dehydrogenase: SU5_03843.

## Valine/isoleucine biosynthesis, pyruvate => valine / 2-oxobutanoate => isoleucine (module M00019, complete in this genome)
Step 1: Pyruvate <=> (S)-2-Acetolactate. (S)-2-Acetolactate + CO2 <=> 2 Pyruvate (R00226, EC 2.2.1.6). Catalysed by acetolactate synthase I/II/III large subunit: SU5_019, SU5_04273, SU5_0750; acetolactate synthase I/III small subunit: SU5_04272, SU5_0751; acetolactate synthase II small subunit: SU5_020.
Step 2: (S)-2-Acetolactate <=> 3-Hydroxy-3-methyl-2-oxobutanoic acid (R05071, EC 1.1.1.86). Catalysed by ketol-acid reductoisomerase: SU5_027.
Step 3: 3-Hydroxy-3-methyl-2-oxobutanoic acid => (R)-2,3-Dihydroxy-3-methylbutanoate. (R)-2,3-Dihydroxy-3-methylbutanoate + NADP+ <=> 3-Hydroxy-3-methyl-2-oxobutanoic acid + NADPH + H+ (R04440, EC 1.1.1.86). Catalysed by ketol-acid reductoisomerase: SU5_027.
- Alternative to steps 2-3: (S)-2-Acetolactate => (R)-2,3-Dihydroxy-3-methylbutanoate. (R)-2,3-Dihydroxy-3-methylbutanoate + NADP+ <=> (S)-2-Acetolactate + NADPH + H+ (R04439, EC 1.1.1.86). Catalysed by ketol-acid reductoisomerase: SU5_027.
Step 4: (R)-2,3-Dihydroxy-3-methylbutanoate <=> 3-Methyl-2-oxobutanoic acid. (R)-2,3-Dihydroxy-3-methylbutanoate <=> 3-Methyl-2-oxobutanoic acid + H2O (R04441, EC 4.2.1.9). Catalysed by dihydroxy-acid dehydratase: SU5_022, SU5_04006.
Step 5: 3-Methyl-2-oxobutanoic acid <=> L-Valine. L-Valine + 2-Oxoglutarate <=> 3-Methyl-2-oxobutanoic acid + L-Glutamate (R01214, EC 2.6.1.42). Catalysed by branched-chain amino acid aminotransferase: SU5_021.
Step 6: New starting compound: 2-Oxobutanoate <=> (S)-2-Aceto-2-hydroxybutanoate. Pyruvate + 2-Oxobutanoate <=> (S)-2-Aceto-2-hydroxybutanoate + CO2 (R08648, EC 2.2.1.6). Catalysed by acetolactate synthase I/II/III large subunit: SU5_019, SU5_04273, SU5_0750; acetolactate synthase I/III small subunit: SU5_04272, SU5_0751; acetolactate synthase II small subunit: SU5_020.
Step 7: (S)-2-Aceto-2-hydroxybutanoate <=> (R)-3-Hydroxy-3-methyl-2-oxopentanoate (R05069, EC 1.1.1.86). Catalysed by ketol-acid reductoisomerase: SU5_027.
Step 8: (R)-3-Hydroxy-3-methyl-2-oxopentanoate => (R)-2,3-Dihydroxy-3-methylpentanoate. (R)-2,3-Dihydroxy-3-methylpentanoate + NADP+ <=> (R)-3-Hydroxy-3-methyl-2-oxopentanoate + NADPH + H+ (R05068, EC 1.1.1.86). Catalysed by ketol-acid reductoisomerase: SU5_027.
Step 9: (R)-2,3-Dihydroxy-3-methylpentanoate <=> (S)-3-Methyl-2-oxopentanoic acid. (R)-2,3-Dihydroxy-3-methylpentanoate <=> (S)-3-Methyl-2-oxopentanoic acid + H2O (R05070, EC 4.2.1.9). Catalysed by dihydroxy-acid dehydratase: SU5_022, SU5_04006.
Step 10: (S)-3-Methyl-2-oxopentanoic acid <=> L-Isoleucine. L-Isoleucine + 2-Oxoglutarate <=> (S)-3-Methyl-2-oxopentanoic acid + L-Glutamate (R02199, EC 2.6.1.42). Catalysed by branched-chain amino acid aminotransferase: SU5_021.

## Heme biosynthesis, plants and bacteria, glutamate => heme (module M00121, complete in this genome)
Step 1: L-Glutamate <=> L-Glutamyl-tRNA(Glu). tRNA(Glu) + L-Glutamate + ATP <=> L-Glutamyl-tRNA(Glu) + Diphosphate + AMP (R05578, EC 6.1.1.17). Catalysed by glutamyl-tRNA synthetase: SU5_03021.
Step 2: L-Glutamyl-tRNA(Glu) <=> (S)-4-Amino-5-oxopentanoate. L-Glutamyl-tRNA(Glu) + NADPH + H+ <=> (S)-4-Amino-5-oxopentanoate + tRNA(Glu) + NADP+ (R04109, EC 1.2.1.70). Catalysed by glutamyl-tRNA reductase: SU5_02381.
Step 3: (S)-4-Amino-5-oxopentanoate <=> 5-Aminolevulinate. 5-Aminolevulinate <=> (S)-4-Amino-5-oxopentanoate (R02272, EC 5.4.3.8). Catalysed by glutamate-1-semialdehyde 2,1-aminomutase: SU5_0851.
Step 4: 5-Aminolevulinate <=> Porphobilinogen. 2 5-Aminolevulinate <=> Porphobilinogen + 2 H2O (R00036, EC 4.2.1.24). Catalysed by porphobilinogen synthase: SU5_01064.
Step 5: Porphobilinogen <=> Hydroxymethylbilane. 4 Porphobilinogen + H2O <=> Hydroxymethylbilane + 4 Ammonia (R00084, EC 2.5.1.61). Catalysed by hydroxymethylbilane synthase: SU5_050.
Step 6: Hydroxymethylbilane <=> Uroporphyrinogen III. Hydroxymethylbilane <=> Uroporphyrinogen III + H2O (R03165, EC 4.2.1.75). Catalysed by uroporphyrinogen-III synthase: SU5_049.
Step 7: Uroporphyrinogen III <=> Coproporphyrinogen III. Uroporphyrinogen III <=> Coproporphyrinogen III + 4 CO2 (R03197, EC 4.1.1.37). Catalysed by uroporphyrinogen decarboxylase: SU5_0246.
Step 8: Coproporphyrinogen III <=> Protoporphyrinogen IX. Coproporphyrinogen III + Oxygen <=> Protoporphyrinogen IX + 2 CO2 + 2 H2O (R03220, EC 1.3.3.3). Catalysed by coproporphyrinogen III oxidase: SU5_03053. Alternatively: Coproporphyrinogen III + 2 S-Adenosyl-L-methionine <=> Protoporphyrinogen IX + 2 CO2 + 2 L-Methionine + 2 5'-Deoxyadenosine (R06895, EC 1.3.98.3). Catalysed by oxygen-independent coproporphyrinogen III oxidase: SU5_0105.
Step 9: Protoporphyrinogen IX <=> Protoporphyrin. Protoporphyrinogen IX + 3 Quinone <=> Protoporphyrin + 3 Hydroquinone (R09489, EC 1.3.5.3). Catalysed by menaquinone-dependent protoporphyrinogen oxidase: SU5_095.
Step 10: Protoporphyrin <=> Heme. Protoporphyrin + Fe2+ <=> Heme + 2 H+ (R00310, EC 4.98.1.1). Catalysed by protoporphyrin/coproporphyrin ferrochelatase: SU5_01182.

## Histidine biosynthesis, PRPP => histidine (module M00026, complete in this genome)
Step 1: 5-Phospho-alpha-D-ribose 1-diphosphate <=> 1-(5-Phospho-D-ribosyl)-ATP. 1-(5-Phospho-D-ribosyl)-ATP + Diphosphate <=> ATP + 5-Phospho-alpha-D-ribose 1-diphosphate (R01071, EC 2.4.2.17). Catalysed by ATP phosphoribosyltransferase: SU5_02665.
Step 2: 1-(5-Phospho-D-ribosyl)-ATP <=> Phosphoribosyl-AMP. 1-(5-Phospho-D-ribosyl)-ATP + H2O <=> Phosphoribosyl-AMP + Diphosphate (R04035, EC 3.6.1.31). Catalysed by phosphoribosyl-AMP cyclohydrolase / phosphoribosyl-ATP pyrophosphohydrolase: SU5_02672.
Step 3: Phosphoribosyl-AMP <=> 5-(5-Phospho-D-ribosylaminoformimino)-1-(5-phosphoribosyl)-imidazole-4-carboxamide. Phosphoribosyl-AMP + H2O <=> 5-(5-Phospho-D-ribosylaminoformimino)-1-(5-phosphoribosyl)-imidazole-4-carboxamide (R04037, EC 3.5.4.19). Catalysed by phosphoribosyl-AMP cyclohydrolase / phosphoribosyl-ATP pyrophosphohydrolase: SU5_02672.
Step 4: 5-(5-Phospho-D-ribosylaminoformimino)-1-(5-phosphoribosyl)-imidazole-4-carboxamide <=> N-(5'-Phospho-D-1'-ribulosylformimino)-5-amino-1-(5''-phospho-D-ribosyl)-4-imidazolecarboxamide (R04640, EC 5.3.1.16). Catalysed by phosphoribosylformimino-5-aminoimidazole carboxamide ribotide isomerase: SU5_02670.
Step 5: N-(5'-Phospho-D-1'-ribulosylformimino)-5-amino-1-(5''-phospho-D-ribosyl)-4-imidazolecarboxamide <=> D-erythro-1-(Imidazol-4-yl)glycerol 3-phosphate. N-(5'-Phospho-D-1'-ribulosylformimino)-5-amino-1-(5''-phospho-D-ribosyl)-4-imidazolecarboxamide + L-Glutamine <=> D-erythro-1-(Imidazol-4-yl)glycerol 3-phosphate + 1-(5'-Phosphoribosyl)-5-amino-4-imidazolecarboxamide + L-Glutamate (R04558, EC 4.3.2.10). Catalysed by imidazole glycerol-phosphate synthase subunit HisF: SU5_02671; imidazole glycerol-phosphate synthase subunit HisH: SU5_02669.
Step 6: D-erythro-1-(Imidazol-4-yl)glycerol 3-phosphate <=> 3-(Imidazol-4-yl)-2-oxopropyl phosphate. D-erythro-1-(Imidazol-4-yl)glycerol 3-phosphate <=> 3-(Imidazol-4-yl)-2-oxopropyl phosphate + H2O (R03457, EC 4.2.1.19). Catalysed by imidazoleglycerol-phosphate dehydratase / histidinol-phosphatase: SU5_02668.
Step 7: 3-(Imidazol-4-yl)-2-oxopropyl phosphate <=> L-Histidinol phosphate. L-Histidinol phosphate + 2-Oxoglutarate <=> 3-(Imidazol-4-yl)-2-oxopropyl phosphate + L-Glutamate (R03243, EC 2.6.1.9). Catalysed by histidinol-phosphate aminotransferase: SU5_02667.
Step 8: L-Histidinol phosphate <=> L-Histidinol. L-Histidinol phosphate + H2O <=> L-Histidinol + Orthophosphate (R03013, EC 3.1.3.15). Catalysed by imidazoleglycerol-phosphate dehydratase / histidinol-phosphatase: SU5_02668.
Step 9: L-Histidinol <=> L-Histidinal. L-Histidinol + NAD+ <=> L-Histidinal + NADH + H+ (R03012, EC 1.1.1.23). Catalysed by histidinol dehydrogenase: SU5_02666.
Step 10: L-Histidinal <=> L-Histidine. L-Histidinal + H2O + NAD+ <=> L-Histidine + NADH + H+ (R01163, EC 1.1.1.23). Catalysed by histidinol dehydrogenase: SU5_02666.

## KDO2-lipid A biosynthesis, Raetz pathway, LpxL-LpxM type (module M00060, complete in this genome)
Step 1: UDP-N-acetyl-alpha-D-glucosamine <=> UDP-3-O-(3-hydroxytetradecanoyl)-N-acetylglucosamine. (3R)-3-Hydroxytetradecanoyl-[acyl-carrier protein] + UDP-N-acetyl-alpha-D-glucosamine <=> Acyl-carrier protein + UDP-3-O-(3-hydroxytetradecanoyl)-N-acetylglucosamine (R04567, EC 2.3.1.129). Catalysed by UDP-N-acetylglucosamine acyltransferase: SU5_0877.
Step 2: UDP-3-O-(3-hydroxytetradecanoyl)-N-acetylglucosamine <=> UDP-3-O-(3-hydroxytetradecanoyl)-D-glucosamine. UDP-3-O-(3-hydroxytetradecanoyl)-N-acetylglucosamine + H2O <=> UDP-3-O-(3-hydroxytetradecanoyl)-D-glucosamine + Acetate (R04587, EC 3.5.1.108). Catalysed by UDP-3-O-[3-hydroxymyristoyl] N-acetylglucosamine deacetylase: SU5_0768.
Step 3: UDP-3-O-(3-hydroxytetradecanoyl)-D-glucosamine <=> UDP-2,3-bis(3-hydroxytetradecanoyl)glucosamine. UDP-3-O-(3-hydroxytetradecanoyl)-D-glucosamine + (3R)-3-Hydroxytetradecanoyl-[acyl-carrier protein] <=> UDP-2,3-bis(3-hydroxytetradecanoyl)glucosamine + Acyl-carrier protein (R04550, EC 2.3.1.191). Catalysed by UDP-3-O-[3-hydroxymyristoyl] glucosamine N-acyltransferase: SU5_0875.
Step 4: UDP-2,3-bis(3-hydroxytetradecanoyl)glucosamine <=> Lipid X. UDP-2,3-bis(3-hydroxytetradecanoyl)glucosamine + H2O <=> UMP + Lipid X (R04549, EC 3.6.1.54). Catalysed by UDP-2,3-diacylglucosamine hydrolase: SU5_01228.
Step 5: UDP-2,3-bis(3-hydroxytetradecanoyl)glucosamine + Lipid X <=> Lipid A disaccharide. UDP-2,3-bis(3-hydroxytetradecanoyl)glucosamine + Lipid X <=> UDP + Lipid A disaccharide (R04606, EC 2.4.1.182). Catalysed by lipid-A-disaccharide synthase: SU5_0878.
Step 6: Lipid A disaccharide <=> 2,3,2'3'-Tetrakis(3-hydroxytetradecanoyl)-D-glucosaminyl-1,6-beta-D-glucosamine 1,4'-bisphosphate. ATP + Lipid A disaccharide <=> ADP + 2,3,2'3'-Tetrakis(3-hydroxytetradecanoyl)-D-glucosaminyl-1,6-beta-D-glucosamine 1,4'-bisphosphate (R04657, EC 2.7.1.130). Catalysed by tetraacyldisaccharide 4'-kinase: SU5_01614.
Step 7: 2,3,2'3'-Tetrakis(3-hydroxytetradecanoyl)-D-glucosaminyl-1,6-beta-D-glucosamine 1,4'-bisphosphate <=> 3-Deoxy-D-manno-octulosonyl-lipid IV(A). 2,3,2'3'-Tetrakis(3-hydroxytetradecanoyl)-D-glucosaminyl-1,6-beta-D-glucosamine 1,4'-bisphosphate + CMP-3-deoxy-D-manno-octulosonate <=> 3-Deoxy-D-manno-octulosonyl-lipid IV(A) + CMP (R04658, EC 2.4.99.12). Catalysed by 3-deoxy-D-manno-octulosonic-acid transferase: SU5_04201.
Step 8: 3-Deoxy-D-manno-octulosonyl-lipid IV(A) <=> KDO2-lipid IVA. 3-Deoxy-D-manno-octulosonyl-lipid IV(A) + CMP-3-deoxy-D-manno-octulosonate <=> KDO2-lipid IVA + CMP (R05074, EC 2.4.99.13). Catalysed by 3-deoxy-D-manno-octulosonic-acid transferase: SU5_04201.
Step 9: KDO2-lipid IVA <=> Lauroyl-KDO2-lipid IV(A). Dodecanoyl-[acyl-carrier protein] + KDO2-lipid IVA <=> Lauroyl-KDO2-lipid IV(A) + Acyl-carrier protein (R05146, EC 2.3.1.241). Catalysed by Kdo2-lipid IVA lauroyltransferase/acyltransferase: SU5_01783.
Step 10: Lauroyl-KDO2-lipid IV(A) <=> KDO2-lipid A. Tetradecanoyl-[acp] + Lauroyl-KDO2-lipid IV(A) <=> KDO2-lipid A + Acyl-carrier protein (R05075, EC 2.3.1.243). Catalysed by lauroyl-Kdo2-lipid IVA myristoyltransferase: SU5_02500.

## Glycolysis (Embden-Meyerhof pathway), glucose => pyruvate (module M00001, complete in this genome)
Step 1: alpha-D-Glucose <=> alpha-D-Glucose 6-phosphate. ATP + alpha-D-Glucose <=> ADP + alpha-D-Glucose 6-phosphate (R01786, EC 2.7.1.2). Catalysed by glucokinase: SU5_03010.
Step 2: alpha-D-Glucose 6-phosphate <=> D-Fructose 6-phosphate. Reaction R13199 (SU5_0297, SU5_03245), as in step 9 of module M00004.
Step 3: D-Fructose 6-phosphate <=> D-Fructose 1,6-bisphosphate. ATP + D-Fructose 6-phosphate <=> ADP + D-Fructose 1,6-bisphosphate (R00756, EC 2.7.1.11). Catalysed by 6-phosphofructokinase 1: SU5_0160; 6-phosphofructokinase 2: SU5_01945.
Step 4: D-Fructose 1,6-bisphosphate <=> Glycerone phosphate + D-Glyceraldehyde 3-phosphate (R01068, EC 4.1.2.13). Catalysed by fructose-bisphosphate aldolase, class II: SU5_03569; fructose-bisphosphate aldolase, class I: SU5_02734.
Step 5: Glycerone phosphate <=> D-Glyceraldehyde 3-phosphate. D-Glyceraldehyde 3-phosphate <=> Glycerone phosphate (R01015, EC 5.3.1.1). Catalysed by triosephosphate isomerase (TIM): SU5_0178.
Step 6: D-Glyceraldehyde 3-phosphate <=> 3-Phospho-D-glyceroyl phosphate. D-Glyceraldehyde 3-phosphate + Orthophosphate + NAD+ <=> 3-Phospho-D-glyceroyl phosphate + NADH + H+ (R01061, EC 1.2.1.12). Catalysed by glyceraldehyde 3-phosphate dehydrogenase (phosphorylating): SU5_01909.
Step 7: 3-Phospho-D-glyceroyl phosphate <=> 3-Phospho-D-glycerate. ATP + 3-Phospho-D-glycerate <=> ADP + 3-Phospho-D-glyceroyl phosphate (R01512, EC 2.7.2.3). Catalysed by phosphoglycerate kinase: SU5_03570.
Step 8: 3-Phospho-D-glycerate <=> 2-Phospho-D-glycerate. 2-Phospho-D-glycerate <=> 3-Phospho-D-glycerate (R01518, EC 5.4.2.11, 5.4.2.12). Catalysed by 2,3-bisphosphoglycerate-dependent phosphoglycerate mutase: SU5_01444; 2,3-bisphosphoglycerate-independent phosphoglycerate mutase: SU5_04181; 2,3-bisphosphoglycerate-dependent phosphoglycerate mutase: SU5_0624.
Step 9: 2-Phospho-D-glycerate <=> Phosphoenolpyruvate. 2-Phospho-D-glycerate <=> Phosphoenolpyruvate + H2O (R00658, EC 4.2.1.11). Catalysed by enolase 1/2/3: SU5_03433.
Step 10: Phosphoenolpyruvate <=> Pyruvate. ATP + Pyruvate <=> ADP + Phosphoenolpyruvate (R00200, EC 2.7.1.40). Catalysed by pyruvate kinase: SU5_01995, SU5_02499.

## Lysine biosynthesis, succinyl-DAP pathway, aspartate => lysine (module M00016, complete in this genome)
Step 1: L-Aspartate <=> 4-Phospho-L-aspartate. ATP + L-Aspartate <=> ADP + 4-Phospho-L-aspartate (R00480, EC 2.7.2.4). Catalysed by aspartate kinase: SU5_0296; bifunctional aspartokinase / homoserine dehydrogenase 1: SU5_0639; bifunctional aspartokinase / homoserine dehydrogenase 2: SU5_0199.
Step 2: 4-Phospho-L-aspartate <=> L-Aspartate 4-semialdehyde. L-Aspartate 4-semialdehyde + Orthophosphate + NADP+ <=> 4-Phospho-L-aspartate + NADPH + H+ (R02291, EC 1.2.1.11). Catalysed by aspartate-semialdehyde dehydrogenase: SU5_04014.
Step 3: L-Aspartate 4-semialdehyde <=> (2S,4S)-4-Hydroxy-2,3,4,5-tetrahydrodipicolinate. L-Aspartate 4-semialdehyde + Pyruvate <=> (2S,4S)-4-Hydroxy-2,3,4,5-tetrahydrodipicolinate + H2O (R10147, EC 4.3.3.7). Catalysed by 4-hydroxy-tetrahydrodipicolinate synthase: SU5_03089.
Step 4: (2S,4S)-4-Hydroxy-2,3,4,5-tetrahydrodipicolinate <=> 2,3,4,5-Tetrahydrodipicolinate. 2,3,4,5-Tetrahydrodipicolinate + NAD+ + H2O <=> (2S,4S)-4-Hydroxy-2,3,4,5-tetrahydrodipicolinate + NADH + H+ (R04198, EC 1.17.1.8). Catalysed by 4-hydroxy-tetrahydrodipicolinate reductase: SU5_0700. Alternatively: 2,3,4,5-Tetrahydrodipicolinate + NADP+ + H2O <=> (2S,4S)-4-Hydroxy-2,3,4,5-tetrahydrodipicolinate + NADPH + H+ (R04199, EC 1.17.1.8). Catalysed by 4-hydroxy-tetrahydrodipicolinate reductase: SU5_0700.
Step 5: 2,3,4,5-Tetrahydrodipicolinate <=> N-Succinyl-2-L-amino-6-oxoheptanedioate. Succinyl-CoA + 2,3,4,5-Tetrahydrodipicolinate + H2O <=> CoA + N-Succinyl-2-L-amino-6-oxoheptanedioate (R04365, EC 2.3.1.117). Catalysed by 2,3,4,5-tetrahydropyridine-2,6-dicarboxylate N-succinyltransferase: SU5_0862.
Step 6: N-Succinyl-2-L-amino-6-oxoheptanedioate <=> N-Succinyl-LL-2,6-diaminoheptanedioate. N-Succinyl-LL-2,6-diaminoheptanedioate + 2-Oxoglutarate <=> N-Succinyl-2-L-amino-6-oxoheptanedioate + L-Glutamate (R04475, EC 2.6.1.17). Catalysed by acetylornithine/N-succinyldiaminopimelate aminotransferase: SU5_03943.
Step 7: N-Succinyl-LL-2,6-diaminoheptanedioate <=> LL-2,6-Diaminoheptanedioate. N-Succinyl-LL-2,6-diaminoheptanedioate + H2O <=> Succinate + LL-2,6-Diaminoheptanedioate (R02734, EC 3.5.1.18). Catalysed by succinyl-diaminopimelate desuccinylase: SU5_03083.
Step 8: LL-2,6-Diaminoheptanedioate <=> meso-2,6-Diaminoheptanedioate (R02735, EC 5.1.1.7). Catalysed by diaminopimelate epimerase: SU5_057.
Step 9: meso-2,6-Diaminoheptanedioate <=> L-Lysine. meso-2,6-Diaminoheptanedioate <=> L-Lysine + CO2 (R00451, EC 4.1.1.20). Catalysed by diaminopimelate decarboxylase: SU5_03502.

## Methionine biosynthesis, aspartate => homoserine => methionine (module M00017, complete in this genome)
Step 1: L-Aspartate <=> 4-Phospho-L-aspartate. Reaction R00480 (SU5_0296, SU5_0639, SU5_0199), as in step 1 of module M00016.
Step 2: 4-Phospho-L-aspartate <=> L-Aspartate 4-semialdehyde. Reaction R02291 (SU5_04014), as in step 2 of module M00016.
Step 3: L-Aspartate 4-semialdehyde <=> L-Homoserine. L-Homoserine + NAD+ <=> L-Aspartate 4-semialdehyde + NADH + H+ (R01773, EC 1.1.1.3). Catalysed by bifunctional aspartokinase / homoserine dehydrogenase 1: SU5_0639; bifunctional aspartokinase / homoserine dehydrogenase 2: SU5_0199. Alternatively: L-Homoserine + NADP+ <=> L-Aspartate 4-semialdehyde + NADPH + H+ (R01775, EC 1.1.1.3). Catalysed by bifunctional aspartokinase / homoserine dehydrogenase 1: SU5_0639; bifunctional aspartokinase / homoserine dehydrogenase 2: SU5_0199.
Step 4: L-Homoserine <=> O-Succinyl-L-homoserine. Succinyl-CoA + L-Homoserine <=> CoA + O-Succinyl-L-homoserine (R01777, EC 2.3.1.46). Catalysed by homoserine O-succinyltransferase/O-acetyltransferase: SU5_0257.
Step 5: O-Succinyl-L-homoserine <=> L-Cystathionine. O-Succinyl-L-homoserine + L-Cysteine <=> L-Cystathionine + Succinate (R03260, EC 2.5.1.48). Catalysed by cystathionine gamma-synthase: SU5_0198.
Step 6: From the product of step 3: L-Homoserine <=> O-Phospho-L-homoserine. ATP + L-Homoserine <=> ADP + O-Phospho-L-homoserine (R01771, EC 2.7.1.39). Catalysed by homoserine kinase: SU5_0640.
Step 7: O-Phospho-L-homoserine <=> L-Cystathionine. Reaction R13363. No gene is listed for this step.
Step 8: L-Cystathionine <=> L-Homocysteine. L-Cystathionine + H2O <=> L-Homocysteine + Ammonia + Pyruvate (R01286, EC 4.4.1.13). Catalysed by cysteine-S-conjugate beta-lyase: SU5_03657; cysteine-S-conjugate beta-lyase: SU5_02170.
Step 9: L-Homocysteine <=> L-Methionine. 5-Methyltetrahydrofolate + L-Homocysteine <=> Tetrahydrofolate + L-Methionine (R00946, EC 2.1.1.13). Catalysed by 5-methyltetrahydrofolate--homocysteine methyltransferase: SU5_0263. Alternatively: 5-Methyltetrahydropteroyltri-L-glutamate + L-Homocysteine <=> Tetrahydropteroyltri-L-glutamate + L-Methionine (R04405, EC 2.1.1.14). Catalysed by 5-methyltetrahydropteroyltriglutamate--homocysteine methyltransferase: SU5_074.

## Cobalamin biosynthesis, cobyrinate a,c-diamide => cobalamin (module M00122, complete in this genome)
Step 1: Cob(II)yrinate a,c diamide <=> Adenosyl cobyrinate a,c diamide. 2 ATP + 2 Cob(II)yrinate a,c diamide + [Reduced NADPH---hemoprotein reductase] <=> 2 Triphosphate + 2 Adenosyl cobyrinate a,c diamide + [Oxidized NADPH---hemoprotein reductase] (R12184, EC 2.5.1.17). Catalysed by cob(I)alamin adenosyltransferase: SU5_02327.
Step 2: Adenosyl cobyrinate a,c diamide <=> Adenosyl cobyrinate hexaamide. Adenosyl cobyrinate a,c diamide + 4 L-Glutamine + 4 ATP + 4 H2O <=> Adenosyl cobyrinate hexaamide + 4 L-Glutamate + 4 Orthophosphate + 4 ADP (R05225, EC 6.3.5.10). Catalysed by adenosylcobyric acid synthase: SU5_02613.
Step 3: Adenosyl cobyrinate hexaamide <=> Adenosyl cobinamide. ATP + Adenosyl cobyrinate hexaamide + (R)-1-Aminopropan-2-ol <=> ADP + Orthophosphate + Adenosyl cobinamide (R07302, EC 6.3.1.10). Catalysed by adenosylcobinamide-phosphate synthase: SU5_02628.
Step 4: Adenosyl cobinamide <=> Adenosyl cobinamide phosphate. Adenosyl cobinamide + ATP <=> Adenosyl cobinamide phosphate + ADP (R05221, EC 2.7.1.156). Catalysed by adenosylcobinamide kinase / adenosylcobinamide-phosphate guanylyltransferase: SU5_02612. Alternatively: Adenosyl cobinamide + GTP <=> Adenosyl cobinamide phosphate + GDP (R06558, EC 2.7.1.156). Catalysed by adenosylcobinamide kinase / adenosylcobinamide-phosphate guanylyltransferase: SU5_02612.
- Alternative to steps 3-4: Adenosyl cobyrinate hexaamide <=> Adenosyl cobinamide phosphate. Adenosyl cobyrinate hexaamide + D-1-Aminopropan-2-ol O-phosphate + ATP <=> Adenosyl cobinamide phosphate + ADP + Orthophosphate (R06529, EC 6.3.1.10). Catalysed by adenosylcobinamide-phosphate synthase: SU5_02628.
Step 5: Adenosyl cobinamide phosphate <=> Adenosine-GDP-cobinamide. Adenosyl cobinamide phosphate + GTP <=> Adenosine-GDP-cobinamide + Diphosphate (R05222, EC 2.7.7.62). Catalysed by adenosylcobinamide kinase / adenosylcobinamide-phosphate guanylyltransferase: SU5_02612.
Step 6: New starting compound: Dimethylbenzimidazole <=> N1-(5-Phospho-alpha-D-ribosyl)-5,6-dimethylbenzimidazole. Nicotinate D-ribonucleotide + Dimethylbenzimidazole <=> Nicotinate + N1-(5-Phospho-alpha-D-ribosyl)-5,6-dimethylbenzimidazole + H+ (R04148, EC 2.4.2.21). Catalysed by nicotinate-nucleotide--dimethylbenzimidazole phosphoribosyltransferase: SU5_02610.
Step 7: N1-(5-Phospho-alpha-D-ribosyl)-5,6-dimethylbenzimidazole <=> alpha-Ribazole. N1-(5-Phospho-alpha-D-ribosyl)-5,6-dimethylbenzimidazole + H2O <=> alpha-Ribazole + Orthophosphate (R04594, EC 3.1.3.73). Catalysed by alpha-ribazole phosphatase: SU5_01334.
Step 8: Adenosine-GDP-cobinamide + alpha-Ribazole <=> Cobamide coenzyme. Cobamide coenzyme + GMP <=> Adenosine-GDP-cobinamide + alpha-Ribazole (R05223, EC 2.7.8.26). Catalysed by adenosylcobinamide-GDP ribazoletransferase: SU5_02611.

## Pimeloyl-ACP biosynthesis, BioC-BioH pathway, malonyl-ACP => pimeloyl-ACP (module M00572, complete in this genome)
Step 1: Malonyl-[acyl-carrier protein] <=> Malonyl-[acp] methyl ester. S-Adenosyl-L-methionine + Malonyl-[acyl-carrier protein] <=> S-Adenosyl-L-homocysteine + Malonyl-[acp] methyl ester (R09543, EC 2.1.1.197). Catalysed by malonyl-CoA O-methyltransferase: SU5_01468.
Step 2: Malonyl-[acp] methyl ester <=> 3-Ketoglutaryl-[acp] methyl ester. Malonyl-[acp] methyl ester + Malonyl-[acyl-carrier protein] <=> 3-Ketoglutaryl-[acp] methyl ester + CO2 + Acyl-carrier protein (R10115, EC 2.3.1.179, 2.3.1.41). Catalysed by 3-oxoacyl-[acyl-carrier-protein] synthase I: SU5_02973; 3-oxoacyl-[acyl-carrier-protein] synthase II: SU5_01823.
Step 3: 3-Ketoglutaryl-[acp] methyl ester <=> 3-Hydroxyglutaryl-[acp] methyl ester. 3-Ketoglutaryl-[acp] methyl ester + NADPH + H+ <=> 3-Hydroxyglutaryl-[acp] methyl ester + NADP+ (R10116, EC 1.1.1.100). Catalysed by 3-oxoacyl-[acyl-carrier protein] reductase: SU5_01821, SU5_03525.
Step 4: 3-Hydroxyglutaryl-[acp] methyl ester <=> Enoylglutaryl-[acp] methyl ester. 3-Hydroxyglutaryl-[acp] methyl ester <=> Enoylglutaryl-[acp] methyl ester + H2O (R10117, EC 4.2.1.59). Catalysed by 3-hydroxyacyl-[acyl-carrier-protein] dehydratase: SU5_0876.
Step 5: Enoylglutaryl-[acp] methyl ester <=> Glutaryl-[acp] methyl ester. Enoylglutaryl-[acp] methyl ester + NADPH + H+ <=> Glutaryl-[acp] methyl ester + NADP+ (R10118, EC 1.3.1.10). Catalysed by enoyl-[acyl-carrier protein] reductase I: SU5_02309.
Step 6: Glutaryl-[acp] methyl ester <=> 3-Ketopimeloyl-[acp] methyl ester. Glutaryl-[acp] methyl ester + Malonyl-[acyl-carrier protein] <=> 3-Ketopimeloyl-[acp] methyl ester + CO2 + Acyl-carrier protein (R10119, EC 2.3.1.179, 2.3.1.41). Catalysed by 3-oxoacyl-[acyl-carrier-protein] synthase I: SU5_02973; 3-oxoacyl-[acyl-carrier-protein] synthase II: SU5_01823.
Step 7: 3-Ketopimeloyl-[acp] methyl ester <=> 3-Hydroxypimeloyl-[acp] methyl ester. 3-Ketopimeloyl-[acp] methyl ester + NADPH + H+ <=> 3-Hydroxypimeloyl-[acp] methyl ester + NADP+ (R10120, EC 1.1.1.100). Catalysed by 3-oxoacyl-[acyl-carrier protein] reductase: SU5_01821, SU5_03525.
Step 8: 3-Hydroxypimeloyl-[acp] methyl ester <=> Enoylpimeloyl-[acp] methyl ester. 3-Hydroxypimeloyl-[acp] methyl ester <=> Enoylpimeloyl-[acp] methyl ester + H2O (R10121, EC 4.2.1.59). Catalysed by 3-hydroxyacyl-[acyl-carrier-protein] dehydratase: SU5_0876.
Step 9: Enoylpimeloyl-[acp] methyl ester <=> Pimeloyl-[acyl-carrier protein] methyl ester. Enoylpimeloyl-[acp] methyl ester + NADPH + H+ <=> Pimeloyl-[acyl-carrier protein] methyl ester + NADP+ (R10122, EC 1.3.1.10). Catalysed by enoyl-[acyl-carrier protein] reductase I: SU5_02309.
